Butanoate metabolism in an organism or community that the file does not name
Subsystem of SRR9205581.asm1 (Gibbons-Lab/2021_microbiome_course_data), a genome-scale metabolic model of an organism or community that the file does not name. It holds 13 reactions and 11 genes.
The model file names no subsystems; reactions are grouped by the subsystem or pathway that their identifiers have in BiGG, VMH, KEGG or MetaCyc, so a group may be only a fragment of its pathway.

- Butanol + NADP+ -> Butanal + H+ + NADPH in the cytosol. Alcohol dehydrogenase (butanol) NADP depnedent (EC 1.1.1.-, 1.1.1.1, 1.1.1.188, 1.1.1.2, 1.1.1.21), encoded by k141_37_239. KEGG R03545; MetaNetX MNXR95729.
- Butanal + H+ + NADH <-> 1-Butanol + NAD+ in the cytosol. Butanol synthase (EC 1.1.1.-), encoded by k141_22_208 or k141_30_52 or k141_37_239 or k141_37_343 or k141_46_32. Rhea 33199, 33200; KEGG R03544; MetaNetX MNXR95728.
- Butanal + H+ + NADPH -> 1-Butanol + NADP+ in the cytosol. Butanol synthase (NADPH) (EC 1.1.1.-, 1.1.1.1, 1.1.1.188, 1.1.1.2, 1.1.1.21), encoded by k141_37_239. KEGG R03545; MetaNetX MNXR95729.
- (R)-3-Hydroxybutanoate + NAD+ <-> Acetoacetate + H+ + NADH in the cytosol. 3-HYDROXYBUTYRATE-DEHYDROGENASE-RXN (EC 1.1.1.30), no gene assigned. Rhea 20521, 20522; KEGG R01361; MetaNetX MNXR96232.
- Butanoyl-CoA + H+ + NADPH -> Butanal + CoA + NADP+ in the cytosol. BNOCA, encoded by k141_37_239.
- Butanoyl-CoA + H+ + NADH -> Butanal + CoA + NAD+ in the cytosol. Butyryl-coA reductase (NADH) (EC 1.2.1.10, 1.2.1.57, 1.2.1.87), encoded by k141_37_239. Rhea 22968, 22969; KEGG R01172; MetaNetX MNXR96320.
- R R 2 3 Butanediol + NAD+ <-> R Acetoin + H+ + NADH in the cytosol. R R  butanediol dehydrogenase (EC 1.1.1.4), encoded by k141_30_55. MetaNetX MNXR96327.
- R Acetoin + NAD+ -> Diacetyl + H+ + NADH in the cytosol. Acetoin dehydrogenase (EC 1.1.1.303), encoded by k141_30_52. Rhea 22900, 22901; KEGG R02855; MetaNetX MNXR95419.
- Diacetyl + NADH + H+ -> R Acetoin + NAD+ in the cytosol. ACTD_1, encoded by k141_24_57.
- Diacetyl + NADH + H+ -> S-acetoin + NAD+ in the cytosol. SAOR, encoded by k141_24_57.
- Acetaldehyde + Acetyl-CoA + H+ + NADH <-> S-acetoin + CoA + NAD+ in the cytosol. AAAN, encoded by k141_39_35 and k141_4_96.
- CO2 + H2O <-> H+ + Bicarbonate in the cytosol. HCO3 equilibration reaction (EC 4.2.1.1), encoded by k141_4_150 (can also be spontaneous). Rhea 10748, 10749; KEGG R00132, R10092; MetaNetX MNXR100482.
- Hydroxymethylglutaryl CoA -> Acetoacetate + Acetyl-CoA in the cytosol. HMGL_2, encoded by k141_8_243.

Genes: k141_39_35, k141_4_96, k141_30_52, k141_24_57, k141_37_239, k141_30_55, k141_22_208, k141_37_343, k141_46_32, k141_4_150, k141_8_243